Pantothenate and CoA biosynthesis in Bacteroidales bacterium UBA1180
Subsystem of 1950381.0 (lanl/friendlyNets), a genome-scale metabolic model of Bacteroidales bacterium UBA1180. It holds 8 reactions and 6 genes.
The model file names no subsystems; reactions are grouped by the subsystem or pathway that their identifiers have in BiGG, VMH, KEGG or MetaCyc, so a group may be only a fragment of its pathway.

1. ATP:pantothenate 4'-phosphotransferase (rxn12510_c0), EC 2.7.1.33
   PAN + ATP => 4-phosphopantothenate + ADP + H+  (cytosol)
   Genes: MDA3821836.1

2. ATP:pantothenate 4'-phosphotransferase (rxn03047_c0), EC 2.7.1.33
   N-Pantothenoylcysteine + ATP => (R)-4'-Phosphopantothenoyl-L-cysteine + ADP + H+  (cytosol)
   Genes: MDA3821836.1

3. ATP:pantothenate 4'-phosphotransferase (rxn02128_c0), EC 2.7.1.33, 2.7.1.34
   Pantetheine + ATP => ADP + H+ + Phosphopantetheine  (cytosol)
   Genes: MDA3821836.1

4. 2,3-Dihydroxy-3-methylbutanoate:NADP+ oxidoreductase (isomerizing) (rxn02186_c0), EC 1.1.1.86
   ALCTT + NADPH + H+ <=> NADP + 2,3-Dihydroxy-isovalerate  (cytosol)
   Genes: MDA3824013.1

5. 2,3-Dihydroxy-3-methylbutanoate hydro-lyase (rxn00898_c0), EC 4.2.1.9
   2,3-Dihydroxy-isovalerate => 3-Methyl-2-oxobutanoate + H2O  (cytosol)
   Genes: MDA3821355.1 or MDA3821848.1

6. 5,10-Methylenetetrahydrofolate:3-methyl-2-oxobutanoate hydroxymethyltransferase (rxn00912_c0), EC 2.1.2.11
   H2O + 3-Methyl-2-oxobutanoate + 5-10-Methylenetetrahydrofolate <=> 2-Dehydropantoate + Tetrahydrofolate  (cytosol)
   Genes: MDA3822024.1

7. [Acyl-carrier-protein] 4'-pantetheine-phosphohydrolase (rxn06022_c0), EC 3.1.4.14
   H2O + ACP => Phosphopantetheine + apo-ACP + 2 H+  (cytosol)
   Genes: MDA3821927.1

8. CoA:apo-[acyl-carrier-protein] pantetheinephosphotransferase (rxn06023_c0), EC 2.7.8.-, 2.7.8.7
   CoA + apo-ACP => Adenosine 3-5-bisphosphate + ACP  (cytosol)